Tyrosine metabolism in Escherichia coli KTE95
Subsystem of AGORA2 Escherichia coli KTE95, a genome-scale metabolic model of Escherichia coli KTE95, version 2.01. It holds 7 reactions and 16 genes.

- 3,4-Dihydroxymandelaldehyde + proton + Nicotinamide adenine dinucleotide - reduced <-> 3,4-Dihydroxyphenylethyleneglycol + Nicotinamide adenine dinucleotide in the cytosol. 3, 4-Dihydroxyphenylethyleneglycol:NAD+ Oxidoreductase (EC 1.1.1.1), encoded by WP_001058802.1 or WGY_RS00870 or WGY_RS04285 or WP_001362455.1 or WGY_RS15580 or WGY_RS26775 or WGY_RS21565 or WGY_RS16480.
- Maleylpyruvate <-> 3-Fumarylpyruvate in the cytosol. 3-Maleylpyruvate cis-trans-isomerase, encoded by WP_000861334.1.
- Nicotinamide adenine dinucleotide + Prephenate -> 3-(4-hydroxyphenyl)pyruvate + Carbon dioxide + Nicotinamide adenine dinucleotide - reduced in the cytosol. prephenate dehydrogenase (EC 1.3.1.12), encoded by WGY_RS09400.
- 2 3-(4-hydroxyphenyl)pyruvate + O2 -> 2 4-hydroxyphenylacetate + 2 Carbon dioxide in the cytosol. 4-Hydroxyphenylpyruvate:oxygen oxidoreductase (decarboxylating), encoded by WP_000815359.1.
- 2-Oxoglutarate + L-tyrosine <-> 3-(4-hydroxyphenyl)pyruvate + L-glutamate in the cytosol. Tyrosine Transaminase (EC 2.6.1.1, 2.6.1.5, 2.6.1.57, 2.6.1.9), encoded by (WP_000462687.1 or WGY_RS18080) or WGY_RS01920 or (unknown gene and WGY_RS12630).
- Nicotinamide adenine dinucleotide phosphate + Prephenate -> 3-(4-hydroxyphenyl)pyruvate + Carbon dioxide + Nicotinamide adenine dinucleotide phosphate - reduced in the cytosol. PrephenateNADP+ oxidoreductase(decarboxylating) (EC 1.3.1.13), encoded by WGY_RS09400.
- ATP + proton + Protein tyrosine <-> Protein Tyrosine Phosphate + ADP in the cytosol. ATP:[protein]-L-tyrosine O-phosphotransferase (receptor-type), encoded by WP_001323185.1.